Arabidopsis (sysbiolux/ISB705MetabolicNetworkModeling): Lipoic acid metabolism
Organism: Arabidopsis thaliana
4 reactions and 4 genes.
The model file names no subsystems; reactions are grouped by the subsystem or pathway that their identifiers have in BiGG, VMH, KEGG or MetaCyc, so a group may be only a fragment of its pathway.

1. LIP2 (LIPOYLTRANSFERASE 2) (R07766_c)
   Apoprotein + Octanoyl-[acp] => Protein N6-(octanoyl)lysine  (cytosol)
   Genes: LIP2 or AT4G31050

2. LIP1 (LIPOIC ACID SYNTHASE 1); lipoic acid synthase (R07767_c)
   Protein N6-(octanoyl)lysine + 2 S-Adenosyl-L-methionine => 2 5'-Deoxyadenosine + 2 L-Methionine + Protein N6-(lipoyl)lysine  (cytosol)
   Genes: LIP1 or AT5G08415

3. LIP1 (LIPOIC ACID SYNTHASE 1); lipoic acid synthase (R07768_c)
   Octanoyl-[acp] + 2 S-Adenosyl-L-methionine => 2 5'-Deoxyadenosine + 2 L-Methionine + Lipoyl-[acp]  (cytosol)
   Genes: LIP1 or AT5G08415

4. LIP2 (LIPOYLTRANSFERASE 2) (R07769_c)
   Apoprotein + Lipoyl-[acp] => Protein N6-(lipoyl)lysine  (cytosol)
   Genes: LIP2 or AT4G31050